AalgeraePRA339 (maureencarey/paradigm): Lipopolysaccharide Biosynthesis / Recycling
Organism: an organism or community that the file does not name
17 reactions and 8 genes.
The model file names no subsystems; reactions are grouped by the subsystem or pathway that their identifiers have in BiGG, VMH, KEGG or MetaCyc, so a group may be only a fragment of its pathway.

1. D-glycero-D-manno-hepose 1-phosphate adenyltransferase, EC 2.7.7.70
   ATP + D-Glycero-D-manno-heptose 1-phosphate + H+ -> ADP-D-glycero-D-manno-heptose + Diphosphate  (cytoplasm)
   Genes: H312_00427-t26_1-p1 or H312_03521-t26_1-p1
   Rhea 27466, 27468; KEGG R05644; MetaNetX MNXR100378

2. D-glycero-D-manno-heptose 7-phosphate kinase
   ATP + D-Glycero-D-manno-heptose 7-phosphate -> ADP + D-Glycero-D-manno-heptose 1,7-bisphosphate + H+  (cytoplasm)
   Genes: H312_00427-t26_1-p1 or H312_03521-t26_1-p1
   MetaNetX MNXR100379

3. Phosphoethanolamine lipid IVa transport via vector periplasm to extracellular
   Periplasmic lipid A binding protein [periplasm] + 1' Phosphoethanolamin lipidIVa [extracellular] -> 1' Phosphoethanolamin lipidIVa [periplasm]
   Genes: H312_00831-t26_1-p1 or H312_03010-t26_1-p1 or H312_03637-t26_1-p1
   MetaNetX MNXR97924

4. Phosphoethanolamine lipid A transport via ABC system (periplasm to extracellular)
   ATP [cytoplasm] + Phosphoethanolamine KDO(2)-lipid (A) [extracellular] + H2O [cytoplasm] -> ADP [cytoplasm] + Phosphoethanolamine KDO(2)-lipid (A) [extracellular] + H+ [cytoplasm] + Phosphate [cytoplasm]
   Genes: H312_00831-t26_1-p1 or H312_03010-t26_1-p1 or H312_03637-t26_1-p1
   MetaNetX MNXR97922

5. O16 antigen (x4) core oligosaccharide lipid A transport via ABC system (periplasm to extracellular)
   ATP [cytoplasm] + H2O [cytoplasm] + (O16 antigen)x4 core oligosaccharide lipid A [extracellular] -> ADP [cytoplasm] + H+ [cytoplasm] + (O16 antigen)x4 core oligosaccharide lipid A [extracellular] + Phosphate [cytoplasm]
   Genes: H312_00831-t26_1-p1 or H312_03010-t26_1-p1 or H312_03637-t26_1-p1
   MetaNetX MNXR102075

6. Arabinose modified core oligosaccharide lipid A transport via ABC system (periplasm to extracellular)
   4-Amino-4-deoxy-L-arabinose modified core oligosaccharide lipid A [extracellular] + ATP [cytoplasm] + H2O [cytoplasm] -> 4-Amino-4-deoxy-L-arabinose modified core oligosaccharide lipid A [extracellular] + ADP [cytoplasm] + H+ [cytoplasm] + Phosphate [cytoplasm]
   Genes: H312_00831-t26_1-p1 or H312_03010-t26_1-p1 or H312_03637-t26_1-p1
   MetaNetX MNXR95378

7. Enterobacterial common antigen (x4) core oligosaccharide lipid A transport via ABC system (periplasm to extracellular)
   ATP [cytoplasm] + (enterobacterial common antigen)x4 core oligosaccharide lipid A [extracellular] + H2O [cytoplasm] -> ADP [cytoplasm] + (enterobacterial common antigen)x4 core oligosaccharide lipid A [extracellular] + H+ [cytoplasm] + Phosphate [cytoplasm]
   Genes: H312_00831-t26_1-p1 or H312_03010-t26_1-p1 or H312_03637-t26_1-p1
   MetaNetX MNXR97871

8. Geobacter metallireucens modelified lipid A transport via ABC system (periplasm)
   ATP [cytoplasm] + H2O [cytoplasm] + Heptosyl-glucosyl-heptosyl-heptosyl-kdo2-lipidA [cytoplasm] -> ADP [cytoplasm] + H+ [cytoplasm] + Heptosyl-glucosyl-heptosyl-heptosyl-kdo2-lipidA [periplasm] + Phosphate [cytoplasm]
   Genes: H312_01222-t26_1-p1
   MetaNetX MNXR100373

9. Geobacter metallireucens modelified lipid A transport via ABC system (periplasm)
   ATP [cytoplasm] + H2O [cytoplasm] + Heptosyl-glucosyl-heptosyl-heptosyl-kdo2-lipidA (glucosediamine) [cytoplasm] -> ADP [cytoplasm] + H+ [cytoplasm] + Heptosyl-glucosyl-heptosyl-heptosyl-kdo2-lipidA (glucosediamine) [periplasm] + Phosphate [cytoplasm]
   Genes: H312_01222-t26_1-p1
   MetaNetX MNXR100375

10. KDO(2)-lipid IV A transport via ABC system (periplasm to extracellular)
   ATP [cytoplasm] + H2O [cytoplasm] + KDO(2)-lipid IV(A) [extracellular] -> ADP [cytoplasm] + H+ [cytoplasm] + KDO(2)-lipid IV(A) [cytoplasm] + Phosphate [cytoplasm]
   Genes: H312_00831-t26_1-p1 or H312_03010-t26_1-p1 or H312_03637-t26_1-p1
   MetaNetX MNXR100900

11. Core oligosaccharide lipid A diphosphate transport via ABC system (periplasm to extracellular)
   ATP [cytoplasm] + Core oligosaccharide lipid A diphosphate [extracellular] + H2O [cytoplasm] -> ADP [cytoplasm] + Core oligosaccharide lipid A diphosphate [extracellular] + H+ [cytoplasm] + Phosphate [cytoplasm]
   Genes: H312_00831-t26_1-p1 or H312_03010-t26_1-p1 or H312_03637-t26_1-p1
   MetaNetX MNXR96843

12. Cold lipid A transport via ABC system (periplasm to extracellular)
   ATP [cytoplasm] + H2O [cytoplasm] + Cold adapted KDO(2)-lipid (A) [extracellular] -> ADP [cytoplasm] + H+ [cytoplasm] + Cold adapted KDO(2)-lipid (A) [cytoplasm] + Phosphate [cytoplasm]
   Genes: H312_00831-t26_1-p1 or H312_03010-t26_1-p1 or H312_03637-t26_1-p1
   MetaNetX MNXR96766

13. Lipid (cold) A transport via ABC system (periplasm)
   ATP [cytoplasm] + H2O [cytoplasm] + Cold adapted KDO(2)-lipid (A) [cytoplasm] -> ADP [cytoplasm] + H+ [cytoplasm] + Cold adapted KDO(2)-lipid (A) [extracellular] + Phosphate [cytoplasm]
   Genes: H312_01222-t26_1-p1 or H312_02325-t26_1-p1
   MetaNetX MNXR101077

14. Lipid A transport via ABC system (periplasm to extracellular)
   ATP [cytoplasm] + H2O [cytoplasm] + KDO(2)-lipid (A) [extracellular] -> ADP [cytoplasm] + H+ [cytoplasm] + KDO(2)-lipid (A) [cytoplasm] + Phosphate [cytoplasm]
   Genes: H312_00831-t26_1-p1 or H312_03010-t26_1-p1 or H312_03637-t26_1-p1
   MetaNetX MNXR101083

15. Lipid A transport via ABC system (periplasm)
   ATP [cytoplasm] + H2O [cytoplasm] + KDO(2)-lipid (A) [cytoplasm] -> ADP [cytoplasm] + H+ [cytoplasm] + KDO(2)-lipid (A) [extracellular] + Phosphate [cytoplasm]
   Genes: H312_01222-t26_1-p1 or H312_02325-t26_1-p1
   Rhea 35253, 35251; MetaNetX MNXR101082

16. Core oligosaccharide lipid A transport via ABC system (periplasm)
   ATP [cytoplasm] + Core oligosaccharide lipid A [cytoplasm] + H2O [cytoplasm] -> ADP [cytoplasm] + Core oligosaccharide lipid A [extracellular] + H+ [cytoplasm] + Phosphate [cytoplasm]
   Genes: H312_01222-t26_1-p1 or H312_02325-t26_1-p1 or H312_02326-t26_1-p1
   MetaNetX MNXR96844

17. Core oligosaccharide lipid A transport via ABC system (periplasm to extracellular)
   ATP [cytoplasm] + Core oligosaccharide lipid A [extracellular] + H2O [cytoplasm] -> ADP [cytoplasm] + Core oligosaccharide lipid A [cytoplasm] + H+ [cytoplasm] + Phosphate [cytoplasm]
   Genes: H312_00831-t26_1-p1 or H312_03010-t26_1-p1 or H312_03637-t26_1-p1
   MetaNetX MNXR96845

Genes: H312_00427-t26_1-p1, H312_03521-t26_1-p1, H312_00831-t26_1-p1, H312_03010-t26_1-p1, H312_03637-t26_1-p1, H312_01222-t26_1-p1, H312_02325-t26_1-p1, H312_02326-t26_1-p1